YL45 (AGStecher/OMM12-Resource): mycobacterial sulfolipid biosynthesis
Organism: Turicimonas muris
6 reactions and 2 genes.

1. Dodecanoyl-[acyl-carrier-protein] hydrolase, EC 3.1.2.21
   H2O + Dodecanoyl-ACP → H+ + ACP + ddca  (cytosol)
   Genes: QQQ96767_1 or QQQ97945_1

2. fatty-acyl-ACP hydrolase, EC 3.1.2.14
   H2O + Decanoyl-ACP → H+ + ACP + Decanoate  (cytosol)

3. fatty-acyl-ACP hydrolase, EC 3.1.2.14
   H2O + Myristoyl-ACP → H+ + ACP + Myristic acid  (cytosol)

4. fatty-acyl-ACP hydrolase, EC 3.1.2.14
   H2O + Octanoyl-ACP → H+ + ACP + octanoate  (cytosol)

5. fatty-acyl-ACP hydrolase, EC 3.1.2.14
   H2O + Octadecanoyl-ACP → H+ + ACP + ocdca  (cytosol)

6. RXN-9548, EC 3.1.2.14
   H2O + Stearoyl-[acyl-carrier protein] → H+ + ACP + ocdca  (cytosol)

Genes: QQQ96767_1, QQQ97945_1